One subsystem of Lactobacillus rhamnosus strain 4B15 (Tjmoutinho/Lactobacillus), a genome-scale metabolic model of Lacticaseibacillus rhamnosus: 23 reactions and 36 genes.
The model file names no subsystems; reactions are grouped by the subsystem or pathway that their identifiers have in BiGG, VMH, KEGG or MetaCyc, so a group may be only a fragment of its pathway.

1. ATP:oxaloacetate carboxy-lyase (transphosphorylating;phosphoenolpyruvate-forming), EC 4.1.1.49
   ATP + Oxaloacetate -> ADP + CO2 + Phosphoenolpyruvate  (cytosol)
   Genes: 47715_._288_._peg_._2593

2. ITP:oxaloacetate carboxy-lyase (adding ITP; phosphoenolpyruvate-forming), EC 4.1.1.32
   Oxaloacetate + ITP <-> CO2 + Phosphoenolpyruvate + IDP  (cytosol)
   Genes: 47715_._288_._peg_._2805

3. ATP:pyruvate 2-O-phosphotransferase, EC 2.7.1.40
   ATP + Pyruvate <-> ADP + Phosphoenolpyruvate + H+  (cytosol)
   Genes: 47715_._288_._peg_._3119 or 47715_._288_._peg_._5

4. 2-phospho-D-glycerate hydro-lyase (phosphoenolpyruvate-forming), EC 4.2.1.11
   2-Phospho-D-glycerate <-> H2O + Phosphoenolpyruvate  (cytosol)
   Genes: 47715_._288_._peg_._483

5. Salicin 6-phosphate glucohydrolase, EC 3.2.1.86
   H2O + Salicin-6P -> beta-D-Glucose 6-phosphate + Saligenin  (cytosol)
   Genes: (47715_._288_._peg_._1281 or 47715_._288_._peg_._1363 or 47715_._288_._peg_._1760 or 47715_._288_._peg_._2257 or 47715_._288_._peg_._2258 or 47715_._288_._peg_._343) or (47715_._288_._peg_._1281 or 47715_._288_._peg_._1363 or 47715_._288_._peg_._1760 or 47715_._288_._peg_._2257 or 47715_._288_._peg_._2258 or 47715_._288_._peg_._343)

6. beta-D-Glucose 6-phosphate ketol-isomerase, EC 5.3.1.9
   beta-D-Glucose 6-phosphate <-> D-fructose-6-phosphate  (cytosol)
   Genes: 47715_._288_._peg_._255 or 47715_._288_._peg_._318

7. ATP:beta-D-glucose 6-phosphotransferase, EC 2.7.1.1, 2.7.1.2
   ATP + beta-D-Glucose <-> ADP + H+ + beta-D-Glucose 6-phosphate  (cytosol)
   Genes: 47715_._288_._peg_._2773

8. alpha-D-Glucose 6-phosphate ketol-isomerase, EC 5.1.3.15, 5.3.1.9
   D-glucose-6-phosphate <-> beta-D-Glucose 6-phosphate  (cytosol)
   Genes: 47715_._288_._peg_._255 or 47715_._288_._peg_._318

9. D-Glyceraldehyde-3-phosphate:NAD+ oxidoreductase(phosphorylating), EC 1.2.1.12, 1.2.1.59
   NAD + Phosphate + Glyceraldehyde3-phosphate <-> NADH + H+ + 1,3-Bisphospho-D-glycerate  (cytosol)
   Genes: 47715_._288_._peg_._486

10. ATP:3-phospho-D-glycerate 1-phosphotransferase, EC 2.7.2.3
   ATP + 3-Phosphoglycerate <-> ADP + 1,3-Bisphospho-D-glycerate  (cytosol)
   Genes: 47715_._288_._peg_._485

11. 3-phospho-D-glycerate 1,2-phosphomutase, EC 5.4.2.1, 5.4.2.4
   H+ + 1,3-Bisphospho-D-glycerate <-> DPG  (cytosol)
   Genes: 47715_._288_._peg_._501

12. GTP:oxaloacetate carboxy-lyase (adding GTP;phosphoenolpyruvate-forming), EC 4.1.1.32
   Oxaloacetate + GTP -> CO2 + GDP + Phosphoenolpyruvate  (cytosol)
   Genes: 47715_._288_._peg_._2805

13. (S)-Lactate:NAD+ oxidoreductase, EC 1.1.1.27
   NAD + L-Lactate <-> NADH + Pyruvate + H+  (cytosol)
   Genes: (47715_._288_._peg_._1846 or 47715_._288_._peg_._1918 or 47715_._288_._peg_._58 or 47715_._288_._peg_._817) or (47715_._288_._peg_._1846 or 47715_._288_._peg_._1918 or 47715_._288_._peg_._58 or 47715_._288_._peg_._817)

14. pyruvate:thiamin diphosphate acetaldehydetransferase (decarboxylating), EC 1.2.4.1, 2.2.1.6, 4.1.1.1
   Pyruvate + TPP + H+ -> CO2 + 2-Hydroxyethyl-ThPP  (cytosol)
   Genes: 47715_._288_._peg_._2574 or (47715_._288_._peg_._61 and 47715_._288_._peg_._62)

15. 2-(alpha-Hydroxyethyl)thiamine diphosphate:lipoamide, EC 1.2.4.1
   Lipoamide + 2-Hydroxyethyl-ThPP <-> TPP + S-Acetyldihydrolipoamide  (cytosol)
   Genes: 47715_._288_._peg_._61 and 47715_._288_._peg_._62

16. acetyl-CoA:enzyme N6-(dihydrolipoyl)lysine S-acetyltransferase, EC 2.3.1.12
   Acetyl-CoA + Dihydrolipoamide <-> CoA + S-Acetyldihydrolipoamide  (cytosol)
   Genes: 47715_._288_._peg_._60

17. D-glyceraldehyde-3-phosphate aldose-ketose-isomerase, EC 5.3.1.1
   Glyceraldehyde3-phosphate <-> Glycerone-phosphate  (cytosol)
   Genes: 47715_._288_._peg_._1170 or 47715_._288_._peg_._484

18. D-Glucose-1-phosphate:D-glucose-1-phosphate 6-phosphotransferase, EC 2.7.1.41
   2 H+ + 2 Glucose-1-phosphate <-> D-Glucose + alpha-D-glucose-1,6-biphosphate  (cytosol)
   Genes: 47715_._288_._peg_._1398 or 47715_._288_._peg_._1405

19. D-glucose 1-epimerase, EC 5.1.3.3
   D-Glucose <-> beta-D-Glucose  (cytosol)
   Genes: 47715_._288_._peg_._2625 or 47715_._288_._peg_._763

20. Arbutin 6-phosphate glucohydrolase, EC 3.2.1.86
   H2O + Arbutin-6P -> Quinol + beta-D-Glucose 6-phosphate  (cytosol)
   Genes: (47715_._288_._peg_._1281 or 47715_._288_._peg_._1363 or 47715_._288_._peg_._1760 or 47715_._288_._peg_._2257 or 47715_._288_._peg_._2258 or 47715_._288_._peg_._343) or (47715_._288_._peg_._1281 or 47715_._288_._peg_._1363 or 47715_._288_._peg_._1760 or 47715_._288_._peg_._2257 or 47715_._288_._peg_._2258 or 47715_._288_._peg_._343)

21. 2-Phospho-D-glycerate 2,3-phosphomutase, EC 5.4.2.1, 5.4.2.11, 5.4.2.12
   2-Phospho-D-glycerate <-> 3-Phosphoglycerate  (cytosol)
   Genes: 47715_._288_._peg_._2092 or 47715_._288_._peg_._2311

22. Ethanol:NAD+ oxidoreductase, EC 1.1.1.1, 1.1.1.71
   NAD + Ethanol <-> NADH + H+ + Acetaldehyde  (cytosol)
   Genes: (47715_._288_._peg_._1740 or 47715_._288_._peg_._654) or (47715_._288_._peg_._1740 or 47715_._288_._peg_._654)

23. alpha-D-Glucose 1-phosphate 1,6-phosphomutase, EC 5.4.2.2, 5.4.2.5
   Glucose-1-phosphate <-> D-glucose-6-phosphate  (cytosol)
   Genes: 47715_._288_._peg_._471

Genes: 47715_._288_._peg_._2593, 47715_._288_._peg_._61, 47715_._288_._peg_._62, 47715_._288_._peg_._2805, 47715_._288_._peg_._3119, 47715_._288_._peg_._5, 47715_._288_._peg_._1281, 47715_._288_._peg_._1363, 47715_._288_._peg_._1760, 47715_._288_._peg_._2257, 47715_._288_._peg_._2258, 47715_._288_._peg_._343, 47715_._288_._peg_._486, 47715_._288_._peg_._255, 47715_._288_._peg_._318, 47715_._288_._peg_._1846, 47715_._288_._peg_._1918, 47715_._288_._peg_._58, 47715_._288_._peg_._817, 47715_._288_._peg_._1170, 47715_._288_._peg_._484, 47715_._288_._peg_._60, 47715_._288_._peg_._2773, 47715_._288_._peg_._1398, 47715_._288_._peg_._1405, 47715_._288_._peg_._485, 47715_._288_._peg_._2092, 47715_._288_._peg_._2311, 47715_._288_._peg_._1740, 47715_._288_._peg_._654, 47715_._288_._peg_._2574, 47715_._288_._peg_._483, 47715_._288_._peg_._501, 47715_._288_._peg_._471, 47715_._288_._peg_._2625, 47715_._288_._peg_._763

Subsystem: Glycolysis / Gluconeogenesis